Terpenoid backbone biosynthesis in an organism or community that the file does not name
Subsystem of Model Exported from COBRA Toolbox (jensenlab/BacterAI), a genome-scale metabolic model of an organism or community that the file does not name. It holds 9 reactions and 7 genes.
The model file names no subsystems; reactions are grouped by the subsystem or pathway that their identifiers have in BiGG, VMH, KEGG or MetaCyc, so a group may be only a fragment of its pathway.

1. (R)-Mevalonate:NAD+ oxidoreductase (CoA-acetylating) (R02081), EC 1.1.1.88
   2 NADH + 2 H+ + Hydroxymethylglutaryl-CoA => 2 NAD + CoA + Mevalonic acid  (cytosol)
   Genes: SMU_942

2. ATP:(R)-mevalonate 5-phosphotransferase (R02245), EC 2.7.1.36
   ATP + Mevalonic acid => ADP + H+ + 5-phosphomevalonate  (cytosol)
   Genes: SMU_181

3. ATP:(R)-5-phosphomevalonate phosphotransferase (R03245), EC 2.7.4.2
   ATP + H+ + 5-phosphomevalonate => ADP + 5-diphosphomevalonate  (cytosol)
   Genes: SMU_938

4. ATP:(R)-5-diphosphomevalonate carboxy-lyase (dehydrating) (R01121), EC 4.1.1.33
   ATP + 5-diphosphomevalonate => ADP + Phosphate + CO2 + Isopentenyldiphosphate  (cytosol)
   Genes: SMU_937

5. Isopentenyl-diphosphate delta3-delta2-isomerase (R01123), EC 5.3.3.2
   Isopentenyldiphosphate <=> Dimethylallyl diphosphate  (cytosol)
   Genes: SMU_939

6. Dimethylallyl-diphosphate:isopentenyl-diphosphate (R01658), EC 2.5.1.1
   Isopentenyldiphosphate + Dimethylallyl diphosphate => PPi + H+ + Geranyldiphosphate  (cytosol)
   Genes: SMU_582

7. Geranyl-diphosphate:isopentenyl-diphosphate geranyltrans-transferase (R02003), EC 2.5.1.10
   Isopentenyldiphosphate + Geranyldiphosphate => PPi + H+ + Farnesyldiphosphate  (cytosol)
   Genes: SMU_582

8. trans,trans-Farnesyl-diphosphate:isopentenyl-diphosphate (R02061), EC 2.5.1.29
   Isopentenyldiphosphate + Farnesyldiphosphate => PPi + H+ + Geranylgeranyl diphosphate  (cytosol)
   Genes: SMU_582

9. di-trans,poly-cis-Decaprenyl-diphosphate:isopentenyl-diphosphate (R06447), EC 2.5.1.31
   8 Isopentenyldiphosphate + Farnesyldiphosphate => 8 PPi + 8 H+ + Bactoprenyl diphosphate  (cytosol)
   Genes: SMU_1786